Cardiolipin Biosynthesis CL(i-12:0/15:0/i-15:0/i-18:0) (SMP0679722)

Organism: Rattus norvegicus
Category: Metabolite Pathway / Metabolic
Propagated by homology from SMP0232519

Description:
Cardiolipin (CL) is an important component of the inner mitochondrial membrane where it constitutes about 20% of the total lipid composition. It is essential for the optimal function of numerous enzymes that are involved in mitochondrial energy metabolism (Wikipedia). Cardiolipin biosynthesis occurs mainly in the mitochondria, but there also exists an alternative synthesis route for CDP-diacylglycerol that takes place in the endoplasmic reticulum. This second route may supplement this pathway. All membrane-localized enzymes are coloured dark green in the image. First, dihydroxyacetone phosphate (or glycerone phosphate) from glycolysis is used by the cytosolic enzyme glycerol-3-phosphate dehydrogenase [NAD(+)] to synthesize sn-glycerol 3-phosphate. Second, the mitochondrial outer membrane enzyme glycerol-3-phosphate acyltransferase esterifies an acyl-group to the sn-1 position of sn-glycerol 3-phosphate to form 1-acyl-sn-glycerol 3-phosphate (lysophosphatidic acid or LPA). Third, the enzyme 1-acyl-sn-glycerol-3-phosphate acyltransferase converts LPA into phosphatidic acid (PA or 1,2-diacyl-sn-glycerol 3-phosphate) by esterifying an acyl-group to the sn-2 position of the glycerol backbone. PA is then transferred to the inner mitochondrial membrane to continue cardiolipin synthesis. Fourth, magnesium-dependent phosphatidate cytidylyltransferase catalyzes the conversion of PA into CDP-diacylglycerol. Fifth, CDP-diacylglycerol--glycerol-3-phosphate 3-phosphatidyltransferase synthesizes phosphatidylglycerophosphate (PGP). Sixth, phosphatidylglycerophosphatase and protein-tyrosine phosphatase dephosphorylates PGP to form phosphatidylglycerol (PG). Last, cardiolipin synthase catalyzes the synthesis of cardiolipin by transferring a phosphatidyl group from a second CDP-diacylglycerol to PG. It requires a divalent metal cation cofactor.

References:
PMID 15057822, PMID 22673903, PMID 15489334, PMID 15632090